2702.172 (emmamglass/bacterialvaginosis_interactions): Cysteine and methionine metabolism
Organism: Gardnerella vaginalis
15 reactions and 16 genes.
The model file names no subsystems; reactions are grouped by the subsystem or pathway that their identifiers have in BiGG, VMH, KEGG or MetaCyc, so a group may be only a fragment of its pathway.
Identifiers like gvg:HMPREF0421_21032 are KEGG genes, often of other species, which seem to stand in for this genome's matching genes.

reaction | equation | compartment | EC | gene rule | PMID
rxn27109_c: Serine Acetyltransferase | Acetyl-CoA + L-Serine <=> O-Acetyl-L-serine + CoA | cytosol | 2.3.1.30 | gvg:HMPREF0421_21032 or mpl:Mpal_1220 | -
rxn32343_c: Cysteine Synthase | H2S + O-Acetyl-L-serine => Acetate + L-Cysteine | cytosol | 2.5.1.47, 2.5.1.65 | gvg:HMPREF0421_21031 or pfla:Pflav_073950 | -
rxn34671_c: CGT | Mercaptopyruvate + L-Glutamate <=> 2-Oxoglutarate + L-Cysteine | cytosol | 2.6.1.1, 2.6.1.3 | gvh:HMPREF9231_1230 | -
rxn33740_c: L-Cysteate:2-oxoglutarate aminotransferase | L-Cysteate + 2-Oxoglutarate <=> 3-Sulfopyruvate + L-Glutamate | cytosol | 2.6.1.1 | gvh:HMPREF9231_1230 | -
rxn33295_c: 3-Sulfino-L-Alanine:2-Oxoglutarate Aminotransferase | 3-Sulfinoalanine + 2-Oxoglutarate <=> 3-Sulfinopyruvate + L-Glutamate | cytosol | 2.6.1.1 | gvh:HMPREF9231_1230 | -
rxn30734_c: 5'-methylthioadenosine nucleosidase | 5-Methylthioadenosine + H2O <=> 5-Methylthio-D-ribose + Adenine | cytosol | 3.2.2.16, 3.2.2.9 | gvg:HMPREF0421_20349 or gvg:HMPREF0421_20379 | -
rxn00143_c: S-Adenosyl-L-homocysteine homocysteinylribohydrolase | H2O + S-Adenosyl-homocysteine <=> S-Ribosylhomocysteine + Adenine | cytosol | 3.2.2.9 | gvg:HMPREF0421_20349 or gvg:HMPREF0421_20379 | -
rxn14169_c: S-(5-deoxy-D-ribos-5-yl)-L-homocysteine homocysteine-lyase[(4S)-4,5-dihydroxypentan-2,3-dione-forming] | S-Ribosylhomocysteine => N-(3-Oxododecanoyl)homoserine lactone + Homocysteine | cytosol | 4.4.1.21 | gvg:HMPREF0421_20913 | -
rxn35345_c: 5-Methyltetrahydrofolate:L-homocysteine S-methyltransferase | Homocysteine + 5-Methyltetrahydrofolate <=> L-Methionine + Tetrahydrofolate | cytosol | 2.1.1.13 | daa:AKL17_2636 | -
rxn28979_c: Methionine Adenosyltransferase | H2O + ATP + L-Methionine => Phosphate + PPi + S-Adenosyl-L-methionine + H+ | cytosol | 2.5.1.6 | gvh:HMPREF9231_0802 | -
rxn35283_c: DNA (cytosine-5-)-methyltransferase | DNA cytosine + S-Adenosyl-L-methionine <=> DNA 5-methylcytosine + S-Adenosyl-homocysteine + H+ | cytosol | 2.1.1.37 | ank:AnaeK_3948 | -
rxn33400_c: ADENOSYLHOMOCYSTEINASE-RXN | H2O + S-Adenosyl-homocysteine <=> Homocysteine + Adenosine | cytosol | 3.3.1.1 | gvg:HMPREF0421_20382 | -
rxn35284_c: 5-Methyltetrahydropteroyltriglutamate---Homocysteine S-Methyltransferase | Homocysteine + 5-Methyltetrahydropteroyltri-L-glutamate => L-Methionine + Tetrahydropteroyltri-L-glutamate | cytosol | 2.1.1.14 | gvh:HMPREF9231_0819 | -
rxn02228_c: 3-Mercaptolactate:NAD+ oxidoreductase | 3-Mercaptolactate + NAD <=> NADH + H+ + Mercaptopyruvate | cytosol | 1.1.1.27 | gvh:HMPREF9231_0845 or gvg:HMPREF0421_20527 | -
rxn00426_c: L-Serine hydro-lyase (deaminating) | L-Serine <=> Dehydroalanine + H2O | cytosol | 4.3.1.17 | gvg:HMPREF0421_20456 | -

Genes: gvg:HMPREF0421_21032, mpl:Mpal_1220, ank:AnaeK_3948, daa:AKL17_2636, gvg:HMPREF0421_21031, pfla:Pflav_073950, gvh:HMPREF9231_0819, gvg:HMPREF0421_20382, gvh:HMPREF9231_1230, gvg:HMPREF0421_20349, gvg:HMPREF0421_20379, gvh:HMPREF9231_0802, gvh:HMPREF9231_0845, gvg:HMPREF0421_20527, gvg:HMPREF0421_20913, gvg:HMPREF0421_20456